Cardiolipin Biosynthesis CL(a-13:0/a-13:0/i-15:0/i-12:0) (SMP0043811, PW044715)

Organism: Homo sapiens
Category: Disease

Summary:
Cardiolipin (CL) is an important component of the inner mitochondrial membrane where it constitutes about 20% of the total lipid composition. It is essential for the optimal function of numerous enzymes that are involved in mitochondrial energy metabolism. (Wikipedia) Cardiolipin biosynthesis occurs mainly in the mitochondria, but there also exists an alternative synthesis route for CDP-diacylglycerol that takes place in the endoplasmic reticulum. This second route may supplement this pathway. All membrane-localized enzymes are coloured dark green in the image. First, dihydroxyacetone phosphate (or glycerone phosphate) from glycolysis is used by the cytosolic enzyme glycerol-3-phosphate dehydrogenase [NAD(+)] to synthesize sn-glycerol 3-phosphate. Second, the mitochondrial outer membrane enzyme glycerol-3-phosphate acyltransferase esterifies an acyl-group to the sn-1 position of sn-glycerol 3-phosphate to form 1-acyl-sn-glycerol 3-phosphate (lysophosphatidic acid or LPA). Third, the enzyme 1-acyl-sn-glycerol-3-phosphate acyltransferase converts LPA into phosphatidic acid (PA or 1,2-diacyl-sn-glycerol 3-phosphate) by esterifying an acyl-group to the sn-2 position of the glycerol backbone. PA is then transferred to the inner mitochondrial membrane to continue cardiolipin synthesis. Fourth, magnesium-dependent phosphatidate cytidylyltransferase catalyzes the conversion of PA into CDP-diacylglycerol. Fifth, CDP-diacylglycerol--glycerol-3-phosphate 3-phosphatidyltransferase synthesizes phosphatidylglycerophosphate (PGP). Sixth, phosphatidylglycerophosphatase and protein-tyrosine phosphatase dephosphorylates PGP to form phosphatidylglycerol (PG). Last, cardiolipin synthase catalyzes the synthesis of cardiolipin by transferring a phosphatidyl group from a second CDP-diacylglycerol to PG. It requires a divalent metal cation cofactor. Newly synthesized cardiolipins undergo remodeling, a process carried out by the enzyme tafazzin. A mutated tafazzin gene disrupts this post-synthetic remodeling and causes Barth syndrome (BTHS), an X-linked human disease (PMID: 16973164). BTHS patients seem to lack acyl specificity and consequently, many potential cardiolipin species can exist (PMID: 16226238).

Proteins:
Phosphatidate cytidylyltransferase 2 (CDS2, O95674); Cardiolipin synthase (CRLS1, Q9UJA2); CDP-diacylglycerol--glycerol-3-phosphate 3-phosphatidyltransferase, mitochondrial (PGS1, Q32NB8); Glycerol-3-phosphate acyltransferase 1, mitochondrial (GPAM, Q9HCL2); Glycerol-3-phosphate dehydrogenase [NAD(+)], cytoplasmic (GPD1, P21695); Phosphatidylglycerophosphatase and protein-tyrosine phosphatase 1 (PTPMT1, Q8WUK0); 1-acyl-sn-glycerol-3-phosphate acyltransferase epsilon (AGPAT5, Q9NUQ2)

Metabolites:
Anteisotridecanoyl-CoA; CDP-DG(a-13:0/a-13:0); CDP-DG(i-15:0/i-12:0); CL(a-13:0/a-13:0/i-15:0/i-12:0); Coenzyme A; Cytidine monophosphate; Cytidine triphosphate; Dihydroxyacetone phosphate; Glycerol 3-phosphate; Hydrogen Ion; LPA(a-13:0/0:0); NAD; NADH; PA(a-13:0/a-13:0); PG(a-13:0/a-13:0); PGP(a-13:0/a-13:0); Phosphate; Pyrophosphate; Water

Reactions:
1. NADH + Dihydroxyacetone phosphate + Hydrogen Ion => NAD + Glycerol 3-phosphate; catalyst: Glycerol-3-phosphate dehydrogenase [NAD(+)], cytoplasmic (GPD1)
2. Anteisotridecanoyl-CoA + Glycerol 3-phosphate => Coenzyme A + LPA(a-13:0/0:0); catalyst: Glycerol-3-phosphate acyltransferase 1, mitochondrial (GPAM)
3. Anteisotridecanoyl-CoA + LPA(a-13:0/0:0) => Coenzyme A + PA(a-13:0/a-13:0); catalyst: 1-acyl-sn-glycerol-3-phosphate acyltransferase epsilon (AGPAT5)
4. Cytidine triphosphate + PA(a-13:0/a-13:0) => CDP-DG(a-13:0/a-13:0) + Pyrophosphate; catalyst: Phosphatidate cytidylyltransferase 2 (CDS2); EC 2.7.7.41
5. CDP-DG(a-13:0/a-13:0) + Glycerol 3-phosphate => Cytidine monophosphate + PGP(a-13:0/a-13:0); catalyst: CDP-diacylglycerol--glycerol-3-phosphate 3-phosphatidyltransferase, mitochondrial (PGS1); EC 2.7.8.5
6. Water + PGP(a-13:0/a-13:0) => Phosphate + PG(a-13:0/a-13:0); catalyst: Phosphatidylglycerophosphatase and protein-tyrosine phosphatase 1 (PTPMT1)
7. CDP-DG(i-15:0/i-12:0) + PG(a-13:0/a-13:0) => Cytidine monophosphate + CL(a-13:0/a-13:0/i-15:0/i-12:0); catalyst: Cardiolipin synthase (CRLS1)

Linked pathways:
Glycolysis via Dihydroxyacetone phosphate

References:
PMID 16678169, PMID 21173190, PMID 22409430, PMID 18238778, PMID 16460752, PMID 24549054, PMID 7772607, PMID 14702039, PMID 17974005